One subsystem of AGORA2 Streptococcus pneumoniae GA41565, a genome-scale metabolic model of Streptococcus pneumoniae GA41565, version 2.01: 22 reactions and 15 genes.

1. Carbamoyl-Phosphate Synthase (Glutamine-Hydrolysing), EC 6.3.5.5
   2 ATP + L-glutamine + H2O + Bicarbonate -> 2 ADP + Carbamoyl phosphate + L-glutamate + 2 H+ + phosphate  (cytosol)
   Genes: 760814.3.1209_1.peg or 760814.3.1210_4.peg

2. aspartate carbamoyltransferase, EC 2.1.3.2
   L-aspartate + Carbamoyl phosphate -> N-Carbamoyl-L-aspartate + H+ + phosphate  (cytosol)
   Genes: 760814.3.1211_5.peg

3. Dihydroorotase, EC 3.5.2.3
   (S)-dihydroorotate + H2O <-> N-Carbamoyl-L-aspartate + H+  (cytosol)
   Genes: 760814.3.1107_6.peg

4. CTP Synthase (Glutamine), EC 6.3.4.2
   ATP + L-glutamine + H2O + UTP -> ADP + CTP + L-glutamate + 2 H+ + phosphate  (cytosol)
   Genes: 760814.3.463_19.peg

5. Fumarate dependent DHORD, EC 1.3.98.1
   (S)-dihydroorotate + Fumarate -> Orotate + Succinate  (cytosol)
   Genes: 760814.3.708_9.peg

6. Orotidine-5-phosphate pyrophosphate phosphoribosyltransferase, EC 2.4.2.10
   Orotate + 5-Phospho-alpha-D-ribose 1-diphosphate -> Orotidine 5-phosphate + Diphosphate  (cytosol)
   Genes: 760814.3.644_13.peg

7. Orotidine-5-Phosphate Decarboxylase, EC 4.1.1.23
   H+ + Orotidine 5-phosphate -> CO2 + UMP  (cytosol)
   Genes: 760814.3.643_14.peg

8. Uridine Kinase (ATP:Uridine), EC 2.7.1.213, 2.7.1.48
   ATP + Uridine -> ADP + H+ + UMP  (cytosol)
   Genes: CN07_RS08910

9. cytidine kinase (dCTP:Cytidine), EC 2.7.1.48
   Cytidine + dCTP -> CMP + dCDP + H+  (cytosol)
   Genes: CN07_RS08910

10. cytidine kinase (dUTP:Cytidine), EC 2.7.1.48
   Cytidine + dUTP -> CMP + dUDP + H+  (cytosol)
   Genes: CN07_RS08910

11. cytidine kinase (dATP:Cytidine), EC 2.7.1.48
   Cytidine + dATP -> CMP + dADP + H+  (cytosol)
   Genes: CN07_RS08910

12. cytidine kinase (dGTP:Cytidine), EC 2.7.1.48
   Cytidine + dGTP -> CMP + dGDP + H+  (cytosol)
   Genes: CN07_RS08910

13. cytidine kinase (dTTP:Cytidine), EC 2.7.1.48
   Cytidine + dTTP -> CMP + dTDP + H+  (cytosol)
   Genes: CN07_RS08910

14. uridine kinase (GTP:Uridine), EC 2.7.1.48
   GTP + Uridine -> GDP + H+ + UMP  (cytosol)
   Genes: CN07_RS08910

15. uridine kinase (ITP:Uridine), EC 2.7.1.48
   ITP(3-) + Uridine -> H+ + IDP(3-) + UMP  (cytosol)
   Genes: CN07_RS08910

16. uridine kinase (UTP:Uridine), EC 2.7.1.48
   Uridine + UTP -> H+ + UDP + UMP  (cytosol)
   Genes: CN07_RS08910

17. uridine kinase (dCTP:Uridine), EC 2.7.1.48
   dCTP + Uridine -> dCDP + H+ + UMP  (cytosol)
   Genes: CN07_RS08910

18. uridine kinase (dUTP:Uridine), EC 2.7.1.48
   dUTP + Uridine -> dUDP + H+ + UMP  (cytosol)
   Genes: CN07_RS08910

19. uridine kinase (dATP:Uridine), EC 2.7.1.48
   dATP + Uridine -> dADP + H+ + UMP  (cytosol)
   Genes: CN07_RS08910

20. uridine kinase (dGTP:Uridine), EC 2.7.1.48
   dGTP + Uridine -> dGDP + H+ + UMP  (cytosol)
   Genes: CN07_RS08910

21. uridine kinase (dTTP:Uridine), EC 2.7.1.48
   dTTP + Uridine -> dTDP + H+ + UMP  (cytosol)
   Genes: CN07_RS08910

22. yUMP synthetase, EC 4.2.1.70
   alpha-D-Ribose 5-phosphate + uracil <-> H2O + Pseudouridine 5-phosphate  (cytosol)
   Genes: (CN07_RS10900 and CN07_RS08920) or ((CN07_RS04760 or CN07_RS06475) and unknown gene and CN07_RS07655 and unknown genes and CN07_RS12510)

Subsystem: Pyrimidine synthesis